# Cardiolipin Biosynthesis CL(18:1(9Z)/20:3(11Z,14Z,17Z)/20:2(11Z,14Z)/14:0) (SMP0215437)

Organism: Homo sapiens
Category: Metabolite Pathway / Metabolic

## Reactions among these elements
1. Dihydroxyacetone phosphate + NADH => Glycerol 3-phosphate + NAD; enzyme: Glycerol-3-phosphate dehydrogenase [NAD(+)], cytoplasmic (GPD1)
2. Oleoyl-CoA + Glycerol 3-phosphate => Coenzyme A + LysoPA(18:1(9Z)/0:0); enzyme: Glycerol-3-phosphate acyltransferase (GPAM), glycerol-3-phosphate acyltransferase

## Proteins
Glycerol-3-phosphate dehydrogenase [NAD(+)], cytoplasmic (GPD1, P21695); 1-Acyl-sn-glycerol-3-phosphate acyltransferase epsilon (AGPAT5, Q9NUQ2); Phosphatidate cytidylyltransferase 2 (CDS2, O95674); CDP-diacylglycerol--glycerol-3-phosphate 3-phosphatidyltransferase, mitochondrial (PGS1, Q32NB8); Phosphatidylglycerophosphatase and protein-tyrosine phosphatase 1 (PTPMT1, Q8WUK0); Cardiolipin synthase (CRLS1, Q9UJA2); Glycerol-3-phosphate acyltransferase

## Genes in the diagram
GPAM

## Metabolites
Coenzyme A; Cytidine monophosphate; Cytidine triphosphate; Dihydroxyacetone phosphate; Eicosatrienoyl-CoA; Glycerol 3-phosphate; Hydrogen Ion; LysoPA(18:1(9Z)/0:0); NAD; NADH; Oleoyl-CoA; PG(16:0/16:0); Phosphate; Pyrophosphate; Water

## Description
Cardiolipin (CL) is an important component of the inner mitochondrial membrane where it constitutes about 20% of the total lipid composition. It is essential for the optimal function of numerous enzymes that are involved in mitochondrial energy metabolism (Wikipedia). Cardiolipin biosynthesis occurs mainly in the mitochondria, but there also exists an alternative synthesis route for CDP-diacylglycerol that takes place in the endoplasmic reticulum. This second route may supplement this pathway. All membrane-localized enzymes are coloured dark green in the image. First, dihydroxyacetone phosphate (or glycerone phosphate) from glycolysis is used by the cytosolic enzyme glycerol-3-phosphate dehydrogenase [NAD(+)] to synthesize sn-glycerol 3-phosphate. Second, the mitochondrial outer membrane enzyme glycerol-3-phosphate acyltransferase esterifies an acyl-group to the sn-1 position of sn-glycerol 3-phosphate to form 1-acyl-sn-glycerol 3-phosphate (lysophosphatidic acid or LPA). Third, the enzyme 1-acyl-sn-glycerol-3-phosphate acyltransferase converts LPA into phosphatidic acid (PA or 1,2-diacyl-sn-glycerol 3-phosphate) by esterifying an acyl-group to the sn-2 position of the glycerol backbone. PA is then transferred to the inner mitochondrial membrane to continue cardiolipin synthesis. Fourth, magnesium-dependent phosphatidate cytidylyltransferase catalyzes the conversion of PA into CDP-diacylglycerol. Fifth, CDP-diacylglycerol--glycerol-3-phosphate 3-phosphatidyltransferase synthesizes phosphatidylglycerophosphate (PGP). Sixth, phosphatidylglycerophosphatase and protein-tyrosine phosphatase dephosphorylates PGP to form phosphatidylglycerol (PG). Last, cardiolipin synthase catalyzes the synthesis of cardiolipin by transferring a phosphatidyl group from a second CDP-diacylglycerol to PG. It requires a divalent metal cation cofactor.

## References
PMID 16678169, PMID 21173190, PMID 22409430, PMID 16460752, PMID 24549054, PMID 7772607, PMID 14702039, PMID 17974005